One subsystem of flh2_transposed_filled_constrained (YahyaFarooqi/AntiGEM), a genome-scale metabolic model of Bacillus subtilis subsp. subtilis str. 168: 17 reactions and 16 genes.
The model file names no subsystems; reactions are grouped by the subsystem or pathway that their identifiers have in BiGG, VMH, KEGG or MetaCyc, so a group may be only a fragment of its pathway.

reaction | equation | compartment | EC | gene rule | PMID
Aspartate carbamoyltransferase | L-Aspartate + Carbamoyl phosphate => N-Carbamoyl-L-aspartate + H+ + Phosphate | cytosol | 2.1.3.2 | pyrB [BSU15490] | -
Dihydroorotase | (S)-Dihydroorotate + H2O <=> N-Carbamoyl-L-aspartate + H+ | cytosol | 3.5.2.3 | pyrC [BSU15500] | -
Dihydoorotic acid dehydrogenase  irreversible | (S)-Dihydroorotate + O2 <=> Hydrogen peroxide + Orotate | cytosol | 1.3.99.11 | pyrK [BSU15530] and pyrD [BSU15540] | -
Orotate phosphoribosyltransferase | Orotidine 5'-phosphate + Diphosphate <=> Orotate + 5-Phospho-alpha-D-ribose 1-diphosphate | cytosol | 2.4.2.10 | pyrE [BSU15560] | -
Glutamine phosphoribosyldiphosphate amidotransferase | L-Glutamine + H2O + 5-Phospho-alpha-D-ribose 1-diphosphate => L-Glutamate + Diphosphate + 5-Phospho-beta-D-ribosylamine | cytosol | 2.4.2.14 | purF [BSU06490] | -
Phosphoribosylglycinamide synthase | ATP + Glycine + 5-Phospho-beta-D-ribosylamine => ADP + N1-(5-Phospho-D-ribosyl)glycinamide + H+ + Phosphate | cytosol | 6.3.4.13 | purD [BSU06530] | -
Phosphoribosylglycinamide formyltransferase | 10-Formyltetrahydrofolate + N1-(5-Phospho-D-ribosyl)glycinamide => N2-Formyl-N1-(5-phospho-D-ribosyl)glycinamide + H+ + 5,6,7,8-Tetrahydrofolate | cytosol | 2.1.2.2 | purN [BSU06510] | -
Phosphoribosylaminoimidazolecarboxamide formyltransferase | 10-Formyltetrahydrofolate + 5-Amino-1-(5-Phospho-D-ribosyl)imidazole-4-carboxamide <=> 5-Formamido-1-(5-phospho-D-ribosyl)imidazole-4-carboxamide + 5,6,7,8-Tetrahydrofolate | cytosol | 2.1.2.3 | purH [BSU06520] | -
IMP cyclohydrolase | 5-Formamido-1-(5-phospho-D-ribosyl)imidazole-4-carboxamide => H2O + IMP | cytosol | 2.1.2.3, 3.5.4.10 | purH [BSU06520] | -
Adenylosuccinate synthase | L-Aspartate + GTP + IMP => N6-(1,2-Dicarboxyethyl)-AMP + GDP + 2 H+ + Phosphate | cytosol | 6.3.4.4 | purA [BSU40420] | -
Adenylsuccinate lyase | N6-(1,2-Dicarboxyethyl)-AMP <=> AMP + Fumarate | cytosol | 4.3.2.2 | purB [BSU06440] | -
Adenylosuccinate lyase | (S)-2-[5-Amino-1-(5-phospho-D-ribosyl)imidazole-4-carboxamido]succinate <=> 5-Amino-1-(5-Phospho-D-ribosyl)imidazole-4-carboxamide + Fumarate | cytosol | 4.3.2.2 | purB [BSU06440] | -
IMP dehydrogenase | H2O + IMP + NAD+ => H+ + NADH + Xanthosine 5'-phosphate | cytosol | 1.1.1.205 | guaB [BSU00090] | -
GMP synthase | ATP + L-Glutamine + H2O + Xanthosine 5'-phosphate => AMP + L-Glutamate + GMP + 2 H+ + Diphosphate | cytosol | 6.3.5.2 | guaA [BSU06360] | -
Guanylate kinase  GMPdATP | DATP + GMP <=> DADP + GDP | cytosol | 2.7.4.8 | gmk [BSU15680] | -
Phosphoribosylaminoimidazolesuccinocarboxamide synthase | 5-amino-1-(5-phospho-D-ribosyl)imidazole-4-carboxylate + L-Aspartate + ATP <=> (S)-2-[5-Amino-1-(5-phospho-D-ribosyl)imidazole-4-carboxamido]succinate + ADP + H+ + Phosphate | cytosol | 6.3.2.6 | purC [BSU06450] | -
Orotidine-5'-phosphate decarboxylase | H+ + Orotidine 5'-phosphate => CO2 + UMP | cytosol | 4.1.1.23 | pyrF [BSU15550] | -

Genes: purB, purA, purH, pyrB, pyrC, pyrK, pyrD, gmk, purF, purN, guaA, guaB, purD, purC, pyrF, pyrE

Subsystem: Purine and Pyrimidine Biosynthesis